One subsystem of Recon3_3 (opencobra/COBRA.papers), a genome-scale metabolic model of Homo sapiens: 94 reactions and 40 genes.
The model file names no subsystems; reactions are grouped by the subsystem or pathway that their identifiers have in BiGG, VMH, KEGG or MetaCyc, so a group may be only a fragment of its pathway.

1. Adenylate Kinase (D Form), EC 2.7.4.3
   Deoxyadenosine Monophosphate + Deoxyadenosine Triphosphate <=> 2 Deoxyadenosine Diphosphate  (cytosol)
   Genes: AK5 or AK5
   Evidence: PMID 10215863
   Note: Inorganic triphosphate can also act as donor  This form was added for Staph based on KEGG evidence (SAB)

2. Cytidylate Kinase (dCMP, dATP), EC 2.7.4.14
   Deoxyadenosine Triphosphate + Deoxycytidylic Acid <=> Deoxyadenosine Diphosphate + Deoxycytidine-5'-Diphosphate  (cytosol)
   Genes: CMPK1
   Evidence: PMID 10462544, 11912132

3. Cytidylate Kinase (CMP, dATP), EC 2.7.4.14
   Deoxyadenosine Triphosphate + Cytidine 5'-Monophosphate <=> Deoxyadenosine Diphosphate + Cytidine-5'-DIphosphate  (cytosol)
   Genes: CMPK1
   Evidence: PMID 10462544, 11912132

4. Cytidylate Kinase (CMP, dGTP), EC 2.7.4.14
   Cytidine 5'-Monophosphate + Deoxyguanosine-5'-Triphosphate <=> Cytidine-5'-DIphosphate + Deoxyguanosine-5'-Diphosphate  (cytosol)
   Genes: CMPK1
   Evidence: PMID 10462544, 11912132

5. Cytidylate Kinase (CMP) (GTP)
   GTP + Cytidine 5'-Monophosphate <=> GDP + Cytidine-5'-DIphosphate  (cytosol)
   Genes: AK5 or AK5
   Evidence: PMID 10215863

6. Cytidylate Kinase (CMP, UTP), EC 2.7.4.14
   Cytidine 5'-Monophosphate + Uridine-5'-TrIphosphate <=> Uridine Diphosphate + Cytidine-5'-DIphosphate  (cytosol)
   Genes: CMPK1
   Evidence: PMID 10462544, 11912132

7. Cytidylate Kinase (CMP, dCTP), EC 2.7.4.14
   Cytidine 5'-Monophosphate + Deoxycytidine-5'-Triphosphate <=> Cytidine-5'-DIphosphate + Deoxycytidine-5'-Diphosphate  (cytosol)
   Genes: CMPK1
   Evidence: PMID 10462544, 11912132

8. UMP Kinase (CTP), EC 2.7.4.14
   Cytidine-5'-Triphosphate + Uridine-5'-Monophosphate <=> Uridine Diphosphate + Cytidine-5'-DIphosphate  (cytosol)
   Genes: CMPK1
   Evidence: PMID 10462544, 11912132

9. Cytidylate Kinase (dCMP, UTP), EC 2.7.4.14
   Deoxycytidylic Acid + Uridine-5'-TrIphosphate <=> Uridine Diphosphate + Deoxycytidine-5'-Diphosphate  (cytosol)
   Genes: CMPK1
   Evidence: PMID 10462544, 11912132

10. Cytidylate Kinase (dCMP, dGTP), EC 2.7.4.14
   Deoxyguanosine-5'-Triphosphate + Deoxycytidylic Acid <=> Deoxyguanosine-5'-Diphosphate + Deoxycytidine-5'-Diphosphate  (cytosol)
   Genes: CMPK1
   Evidence: PMID 10462544, 11912132

11. Cytidylate Kinase (dCMP, dCTP), EC 2.7.4.14
   Deoxycytidylic Acid + Deoxycytidine-5'-Triphosphate <=> 2 Deoxycytidine-5'-Diphosphate  (cytosol)
   Genes: CMPK1
   Evidence: PMID 10462544, 11912132

12. Cytidylate Kinase (dCMP) (GTP)
   GTP + Deoxycytidylic Acid <=> GDP + Deoxycytidine-5'-Diphosphate  (cytosol)
   Genes: AK5 or AK5
   Evidence: PMID 10215863

13. Nucleoside-Diphosphatase (dCDP), EC 3.6.1.6
   H2O + Deoxycytidine-5'-Diphosphate => H+ + Orthophosphate + Deoxycytidylic Acid  (cytosol)
   Genes: DCTPP1

14. UMP Kinase (dCTP), EC 2.7.4.14
   Deoxycytidine-5'-Triphosphate + Uridine-5'-Monophosphate <=> Uridine Diphosphate + Deoxycytidine-5'-Diphosphate  (cytosol)
   Genes: CMPK1
   Evidence: PMID 10462544, 11912132

15. UMP Kinase (UTP), EC 2.7.4.14
   Uridine-5'-TrIphosphate + Uridine-5'-Monophosphate <=> 2 Uridine Diphosphate  (cytosol)
   Genes: CMPK1
   Evidence: PMID 10462544, 11912132

16. UMP Kinase (GTP), EC 2.7.4.14
   GTP + Uridine-5'-Monophosphate <=> Uridine Diphosphate + GDP  (cytosol)
   Genes: CMPK1
   Evidence: PMID 10462544, 11912132

17. UMP Kinase (dATP), EC 2.7.4.14
   Deoxyadenosine Triphosphate + Uridine-5'-Monophosphate <=> Uridine Diphosphate + Deoxyadenosine Diphosphate  (cytosol)
   Genes: CMPK1
   Evidence: PMID 10462544, 11912132

18. UMP Kinase (dGTP), EC 2.7.4.14
   Deoxyguanosine-5'-Triphosphate + Uridine-5'-Monophosphate <=> Uridine Diphosphate + Deoxyguanosine-5'-Diphosphate  (cytosol)
   Genes: CMPK1
   Evidence: PMID 10462544, 11912132

19. ADPglucose Diphosphatase, EC 3.6.1.21
   H2O + Adenosine Diphosphoglucose => 2 H+ + AMP + D-Glucose 1-Phosphate  (cytosol)
   Genes: NUDT5
   Evidence: PMID 10567213, 10722730, 12717453
   Note: Based on Yang  et al, JBC, 2000, 275, 8844-8853

20. ADPmannose Diphosphatase, EC 3.6.1.21
   H2O + Adenosine-5'-Diphosphate-D-Mannose => 2 H+ + AMP + D-Mannose 1-Phosphate  (cytosol)
   Genes: NUDT5
   Evidence: PMID 10567213, 10722730, 12717453
   Note: Based on Yang  et al, JBC, 2000, 275, 8844-8853 IT

21. ADPribose Diphosphatase, Mitochondrial, EC 3.6.1.13
   H2O + Adenosine-5'-Diphosphate-Ribose => 2 H+ + AMP + Alpha-D-Ribose 5-Phosphate  (mitochondrion)
   Genes: NUDT9 or NUDT9 or NUDT9
   Evidence: PMID 12427752, 12948489, 15347676

22. Adenosine Monophosphate Deaminase, EC 3.5.4.6
   H2O + H+ + AMP => Ammonium + Inosine-5'-Monophosphate  (cytosol)
   Genes: AMPD2 or AMPD1 or AMPD2 or AMPD3 or AMPD2
   Evidence: PMID 1400401, 2345176

23. Ap4A Hydrolase, Asymmetrically, EC 3.6.1.17
   H2O + P(1),P(4)-Bis(5-Adenosyl) Tetraphosphate => 2 H+ + ATP + AMP  (cytosol)
   Genes: NUDT2 or NUDT2 or NUDT2
   Evidence: PMID 7767787, 9479504

24. ATP Diphosphohydrolase, EC 3.6.1.5
   2 H2O + ATP => 2 H+ + 2 Orthophosphate + AMP  (extracellular space)
   Genes: ENTPD2 or ENTPD2 or ENTPD1 or ENTPD3 or ENTPD6 or ENTPD5
   Evidence: PMID 8955160, 9676430

25. ATP Diphosphohydrolase, EC 3.6.1.5
   H2O + ADP => H+ + Orthophosphate + AMP  (extracellular space)
   Genes: ENTPD2 or ENTPD2 or ENTPD1 or ENTPD3 or ENTPD6 or ENTPD5 or ENTPD8
   Evidence: PMID 8955160, 9676430

26. 3', 5'-Bisphosphate Nucleotidase (Paps), EC 3.1.3.7
   H2O + 3'-Phosphoadenylyl Sulfate => Orthophosphate + 5-Adenylyl Sulfate  (cytosol)
   Genes: BPNT1
   Evidence: PMID 10224133

27. Cytidine Kinase (ATP), Mitochondrial, EC 2.7.1.213, 2.7.1.48
   ATP + Cytidine => H+ + ADP + Cytidine 5'-Monophosphate  (mitochondrion)

28. Cytidylate Kinase (CMP), Mitochondrial, EC 2.7.4.14
   ATP + Cytidine 5'-Monophosphate <=> ADP + Cytidine-5'-DIphosphate  (mitochondrion)
   Genes: CMPK2
   Evidence: PMID 17999954
   Note: No evidence in the mitochondrion

29. Nucleoside-Diphosphate Kinase (ATP:CDP), Mitochondrial, EC 2.7.4.6
   ATP + Cytidine-5'-DIphosphate <=> ADP + Cytidine-5'-Triphosphate  (mitochondrion)
   Genes: NME4 or NME6
   Evidence: PMID 9099850
   Note: Many nucleoside diphosphates (eight described) can act as acceptors. While many ribo- and deoxyribonucleoside triphosphates can act as donors, only ATP is chosen as a donor to minimize the number of total reactions.

30. Cytidine Deaminase, Nuclear, EC 3.5.4.5
   H2O + H+ + Cytidine => Ammonium + Uridine  (nucleus)
   Genes: AICDA
   Evidence: PMID 15087440

31. Cytidylate Kinase (CMP, dGTP), Nuclear, EC 2.7.4.14
   Cytidine 5'-Monophosphate + Deoxyguanosine-5'-Triphosphate <=> Cytidine-5'-DIphosphate + Deoxyguanosine-5'-Diphosphate  (nucleus)
   Genes: CMPK1
   Evidence: PMID 10462544, 11912132

32. Cytidylate Kinase (dCMP, CTP), Nuclear, EC 2.7.4.14
   Cytidine-5'-Triphosphate + Deoxycytidylic Acid <=> Cytidine-5'-DIphosphate + Deoxycytidine-5'-Diphosphate  (nucleus)
   Genes: CMPK1
   Evidence: PMID 10462544, 11912132

33. Cytidylate Kinase (CMP), Nuclear, EC 2.7.4.14
   Cytidine 5'-Monophosphate + GTP <=> Cytidine-5'-DIphosphate + GDP  (nucleus)
   Genes: CMPK1
   Evidence: PMID 10462544

34. Cytidylate Kinase (CMP, CTP), Nuclear, EC 2.7.4.14
   Cytidine-5'-Triphosphate + Cytidine 5'-Monophosphate <=> 2 Cytidine-5'-DIphosphate  (nucleus)
   Genes: CMPK1
   Evidence: PMID 10462544, 11912132

35. Cytidylate Kinase (CMP, UTP), Nuclear, EC 2.7.4.14
   Cytidine 5'-Monophosphate + Uridine-5'-TrIphosphate <=> Cytidine-5'-DIphosphate + Uridine Diphosphate  (nucleus)
   Genes: CMPK1
   Evidence: PMID 10462544, 11912132

36. Cytidylate Kinase (CMP, dATP), Nuclear, EC 2.7.4.14
   Cytidine 5'-Monophosphate + Deoxyadenosine Triphosphate <=> Cytidine-5'-DIphosphate + Deoxyadenosine Diphosphate  (nucleus)
   Genes: CMPK1
   Evidence: PMID 10462544, 11912132

37. Cytidylate Kinase (CMP, dCTP), Nuclear, EC 2.7.4.14
   Cytidine 5'-Monophosphate + Deoxycytidine-5'-Triphosphate <=> Cytidine-5'-DIphosphate + Deoxycytidine-5'-Diphosphate  (nucleus)
   Genes: CMPK1
   Evidence: PMID 10462544, 11912132

38. UMP Kinase (CTP), Nuclear, EC 2.7.4.14
   Cytidine-5'-Triphosphate + Uridine-5'-Monophosphate <=> Cytidine-5'-DIphosphate + Uridine Diphosphate  (nucleus)
   Genes: CMPK1
   Evidence: PMID 10462544, 11912132

39. Cytidylate Kinase (dCMP, CTP), Nuclear, EC 2.7.4.14
   Deoxycytidylic Acid + Uridine-5'-TrIphosphate <=> Deoxycytidine-5'-Diphosphate + Uridine Diphosphate  (nucleus)
   Genes: CMPK1
   Evidence: PMID 10462544, 11912132

40. Cytidylate Kinase (dCMP, dGTP), Nuclear, EC 2.7.4.14
   Deoxyguanosine-5'-Triphosphate + Deoxycytidylic Acid <=> Deoxyguanosine-5'-Diphosphate + Deoxycytidine-5'-Diphosphate  (nucleus)
   Genes: CMPK1
   Evidence: PMID 10462544, 11912132

41. Cytidylate Kinase (dCMP, dCTP), Nuclear, EC 2.7.4.14
   Deoxycytidylic Acid + Deoxycytidine-5'-Triphosphate <=> 2 Deoxycytidine-5'-Diphosphate  (nucleus)
   Genes: CMPK1
   Evidence: PMID 10462544, 11912132

42. Cytidylate Kinase (dCMP, dATP), Nuclear, EC 2.7.4.14
   Deoxycytidylic Acid + Deoxyadenosine Triphosphate <=> Deoxycytidine-5'-Diphosphate + Deoxyadenosine Diphosphate  (nucleus)
   Genes: CMPK1
   Evidence: PMID 10462544, 11912132

43. UMP Kinase (dATP), Nuclear, EC 2.7.4.14
   Deoxyadenosine Triphosphate + Uridine-5'-Monophosphate <=> Deoxyadenosine Diphosphate + Uridine Diphosphate  (nucleus)
   Genes: CMPK1
   Evidence: PMID 10462544, 11912132

44. Deoxycytidine Kinase, Nuclear (UTP), EC 2.7.1.74
   Uridine-5'-TrIphosphate + Deoxycytidine <=> H+ + Deoxycytidylic Acid + Uridine Diphosphate  (nucleus)
   Genes: DCK
   Evidence: PMID 10387103, 12535661, 9342341
   Note: IT (2.7.1.74)

45. Cytidylate Kinase (dCMP), Nuclear, EC 2.7.4.14
   ATP + Deoxycytidylic Acid <=> Deoxycytidine-5'-Diphosphate + ADP  (nucleus)
   Genes: CMPK1
   Evidence: PMID 10462544, 11912132

46. Cytidylate Kinase (dCMP, GTP), Nuclear, EC 2.7.4.14
   Deoxycytidylic Acid + GTP <=> Deoxycytidine-5'-Diphosphate + GDP  (nucleus)
   Genes: CMPK1
   Evidence: PMID 10462544, 11912132

47. UMP Kinase (dCTP), Nuclear, EC 2.7.4.14
   Deoxycytidine-5'-Triphosphate + Uridine-5'-Monophosphate <=> Deoxycytidine-5'-Diphosphate + Uridine Diphosphate  (nucleus)
   Genes: CMPK1
   Evidence: PMID 10462544, 11912132

48. UMP Kinase (UTP), Nuclear, EC 2.7.4.14
   Uridine-5'-TrIphosphate + Uridine-5'-Monophosphate <=> 2 Uridine Diphosphate  (nucleus)
   Genes: CMPK1
   Evidence: PMID 10462544, 11912132

49. UMP Kinase (GTP), Nuclear, EC 2.7.4.14
   GTP + Uridine-5'-Monophosphate <=> Uridine Diphosphate + GDP  (nucleus)
   Genes: CMPK1
   Evidence: PMID 10462544, 11912132

50. UMP Kinase (dGTP), Nuclear, EC 2.7.4.14
   Deoxyguanosine-5'-Triphosphate + Uridine-5'-Monophosphate <=> Deoxyguanosine-5'-Diphosphate + Uridine Diphosphate  (nucleus)
   Genes: CMPK1
   Evidence: PMID 10462544, 11912132

51. UMP Kinase, Nuclear, EC 2.7.4.14
   ATP + Uridine-5'-Monophosphate <=> Uridine Diphosphate + ADP  (nucleus)
   Genes: CMPK1
   Evidence: PMID 10462544, 11912132

52. Deoxycytidine Kinase, Nuclear (ATP), EC 2.7.1.74
   ATP + Deoxycytidine <=> H+ + Deoxycytidylic Acid + ADP  (nucleus)
   Genes: DCK
   Evidence: PMID 10387103, 12535661, 9342341
   Note: IT (2.7.1.74)

53. Deoxyadenosine Deaminase, Extracellular, EC 3.5.4.4
   H+ + H2O + 2-Deoxyadenosine => Ammonium + Deoxyinosine  (extracellular space)
   Genes: ADA
   Evidence: PMID 12381379, 15016824
   Note: adenosine deaminase has been found on cell surface in human (Gonzales-Gronow et al, JBC, 2004,279,20993-20998). IT

54. Deoxycytidine Kinase, Mitochondrial (ATP), EC 2.7.1.74
   ATP + Deoxycytidine <=> H+ + ADP + Deoxycytidylic Acid  (mitochondrion)
   Evidence: PMID 265735
   Note: IT (2.7.1.74)

55. Deoxycytidine Deaminase, Nuclear, EC 3.5.4.14
   H2O + H+ + Deoxycytidine => Ammonium + Deoxyuridine  (nucleus)
   Genes: AICDA
   Evidence: PMID 15087440

56. Deoxyguanosine Kinase, EC 2.7.1.113
   ATP + Deoxyguanosine => H+ + ADP + Dgmp  (mitochondrion)
   Genes: DGUOK or DGUOK or DGUOK or DGUOK or DGUOK
   Evidence: PMID 12535661, 8692979

57. Deoxyguanylate Kinase (dGMP:dATP), Mitochondrial, EC 2.7.4.8
   Deoxyadenosine Triphosphate + Dgmp <=> Deoxyadenosine Diphosphate + Deoxyguanosine-5'-Diphosphate  (mitochondrion)
   Note: Added EC- JLR IT

58. Nucleoside-Diphosphate Kinase (ATP:dADP), Mitochondrial, EC 2.7.4.6
   ATP + Deoxyadenosine Diphosphate => ADP + Deoxyadenosine Triphosphate  (mitochondrion)
   Genes: NME4 or NME6
   Evidence: PMID 9099850
   Note: Many nucleoside diphosphates (eight described) can act as acceptors. While many ribo- and deoxyribonucleoside triphosphates can act as donors, only ATP is chosen as a donor to minimize the number of total reactions.

59. Nucleoside-Diphosphate Kinase (ATP:dGDP), Mitochondrial, EC 2.7.4.6
   ATP + Deoxyguanosine-5'-Diphosphate => ADP + Deoxyguanosine-5'-Triphosphate  (mitochondrion)
   Genes: NME4 or NME6
   Evidence: PMID 9099850
   Note: Many nucleoside diphosphates (eight described) can act as acceptors. While many ribo- and deoxyribonucleoside triphosphates can act as donors, only ATP is chosen as a donor to minimize the number of total reactions.

60. Guanosine Kinase, Mitochondrial, EC 2.7.1.73
   ATP + Guanosine => H+ + ADP + Guanosine-5'-Monophosphate  (mitochondrion)

61. Guanylate Kinase (GMP:ATP), Mitochondrial, EC 2.7.4.8
   ATP + Guanosine-5'-Monophosphate <=> ADP + GDP  (mitochondrion)
   Genes: GUK1
   Evidence: PMID 17727616
   Note: it. No evidence in the mitochondrion

62. Adentylate Kinase (GTP), EC 2.7.4.10, 2.7.4.4
   AMP + GTP <=> ADP + GDP  (mitochondrion)
   Genes: AK3
   Evidence: PMID 11485571

63. Nucleoside-Diphosphate Kinase (ATP:GDP), Mitochondrial, EC 2.7.4.6
   ATP + GDP <=> ADP + GTP  (mitochondrion)
   Genes: NME4 or NME6
   Evidence: PMID 9099850
   Note: Many nucleoside diphosphates (eight described) can act as acceptors. While many ribo- and deoxyribonucleoside triphosphates can act as donors, only ATP is chosen as a donor to minimize the number of total reactions.

64. Insosine Kinase, Mitochondrial, EC 2.7.1.73
   ATP + Inosine => H+ + ADP + Inosine-5'-Monophosphate  (mitochondrion)

65. Nucleoside-Diphosphatase (IDP), Extracellular, EC 3.6.1.6
   H2O + Inosine-5'-Diphosphate => H+ + Orthophosphate + Inosine-5'-Monophosphate  (extracellular space)
   Genes: CANT1 or ENTPD1 or ENTPD8 or ENTPD3
   Evidence: PMID 12234496, 12600208

66. Nucleoside-Diphosphatase (UDP), Endoplasmic Reticulum, EC 3.6.1.6
   H2O + Uridine Diphosphate => H+ + Orthophosphate + Uridine-5'-Monophosphate  (endoplasmic reticulum)
   Genes: CANT1 or ENTPD5 or ENTPD4
   Evidence: PMID 10369669

67. Nucleoside-Diphosphatase (UDP), Golgi Apparatus, EC 3.6.1.6
   Uridine Diphosphate + H2O => H+ + Orthophosphate + Uridine-5'-Monophosphate  (Golgi apparatus)
   Genes: ENTPD4
   Evidence: PMID 10393803, 10858452, 9556635

68. Nucleoside-Diphosphatase (dUDP), EC 3.6.1.6
   H2O + Deoxyuridine-5'-Diphosphate => H+ + Orthophosphate + Deoxyuridine-5'-Monophosphate  (cytosol)
   Genes: DTYMK

69. Nucleoside-Diphosphatase (UTP), Extracellular, EC 3.6.1.6
   H2O + Uridine-5'-TrIphosphate => H+ + Orthophosphate + Uridine Diphosphate  (extracellular space)
   Genes: CANT1 or ENTPD1 or ENTPD8 or ENTPD3
   Evidence: PMID 12234496, 12600208

70. Nucleoside-Diphosphatase (UDP), Extracellular, EC 3.6.1.6
   H2O + Uridine Diphosphate => H+ + Orthophosphate + Uridine-5'-Monophosphate  (extracellular space)
   Genes: CANT1 or ENTPD1 or ENTPD8 or ENTPD3
   Evidence: PMID 12600208

71. 5'-Nucleotidase (UMP), Extracellular, EC 3.1.3.5
   H2O + Uridine-5'-Monophosphate => Orthophosphate + Uridine  (extracellular space)
   Genes: NT5E
   Evidence: PMID 2840110
   Note: Wide specificity for 5'-nucleotides Also see EC 3.1.3.31

72. Nucleoside-Diphosphate Kinase (ATP:DIDP), EC 2.7.4.6
   ATP + Deoxyinosine-5'-Diphosphate <=> ADP + Deoxyinosine-5'-Triphosphate  (cytosol)
   Genes: (NME3) or (NME2 and NME1) or (NME6) or (NME7) or (NME7) or (NME2 and NME1)
   Evidence: PMID 7050910
   Note: Many nucleoside diphosphates (eight described) can act as acceptors. While many ribo- and deoxyribonucleoside triphosphates can act as donors, only ATP is chosen as a donor to minimize the number of total reactions.

73. Nucleoside-Diphosphate Kinase (ATP:DIDP), Mitochondrial, EC 2.7.4.6
   ATP + Deoxyinosine-5'-Diphosphate <=> ADP + Deoxyinosine-5'-Triphosphate  (mitochondrion)
   Genes: NME4
   Evidence: PMID 9099850
   Note: Many nucleoside diphosphates (eight described) can act as acceptors. While many ribo- and deoxyribonucleoside triphosphates can act as donors, only ATP is chosen as a donor to minimize the number of total reactions.

74. Nucleoside-Diphosphate Kinase (ATP:DIDP), Nuclear, EC 2.7.4.6
   ATP + Deoxyinosine-5'-Diphosphate <=> ADP + Deoxyinosine-5'-Triphosphate  (nucleus)
   Genes: (NME2 and NME1) or (NME1 and NME2)
   Evidence: PMID 7050910
   Note: Many nucleoside diphosphates (eight described) can act as acceptors. While many ribo- and deoxyribonucleoside triphosphates can act as donors, only ATP is chosen as a donor to minimize the number of total reactions. . Presence in the nucleus

75. Nucleoside-Diphosphate Kinase (ATP:dTDP), Mitochondrial, EC 2.7.4.6
   ATP + Deoxythymidine-5'-Diphosphate => ADP + Deoxythymidine-5'-Triphosphate  (mitochondrion)
   Genes: NME4
   Evidence: PMID 9099850
   Note: Many nucleoside diphosphates (eight described) can act as acceptors. While many ribo- and deoxyribonucleoside triphosphates can act as donors, only ATP is chosen as a donor to minimize the number of total reactions.

76. Nucleoside-Diphosphate Kinase (ATP:dCDP), Mitochondrial, EC 2.7.4.6
   ATP + Deoxycytidine-5'-Diphosphate => ADP + Deoxycytidine-5'-Triphosphate  (mitochondrion)
   Genes: NME4
   Evidence: PMID 9099850
   Note: Many nucleoside diphosphates (eight described) can act as acceptors. While many ribo- and deoxyribonucleoside triphosphates can act as donors, only ATP is chosen as a donor to minimize the number of total reactions.

77. Nucleoside-Diphosphate Kinase (ATP:IDP), Mitochondrial, EC 2.7.4.6
   ATP + Inosine-5'-Diphosphate <=> ADP + Iinosine-5'-Triphosphate  (mitochondrion)
   Genes: NME4
   Evidence: PMID 9099850

78. 5'-Nucleotidase (dUMP), Mitochondrial, EC 3.1.3.5
   H2O + Deoxyuridine-5'-Monophosphate => Orthophosphate + Deoxyuridine  (mitochondrion)
   Genes: NT5M
   Evidence: PMID 10899995
   Note: Wide specificity for 5'-nucleotides Also see EC 3.1.3.31

79. 5'-Nucleotidase (UMP), Mitochondrial, EC 3.1.3.5
   H2O + Uridine-5'-Monophosphate => Orthophosphate + Uridine  (mitochondrion)
   Genes: NT5M
   Evidence: PMID 10899995
   Note: Wide specificity for 5'-nucleotides Also see EC 3.1.3.31

80. 5'-Nucleotidase (CMP), Extracellular, EC 3.1.3.5
   H2O + Cytidine 5'-Monophosphate => Orthophosphate + Cytidine  (extracellular space)
   Genes: NT5E or NT5C
   Evidence: PMID 8450671
   Note: Wide specificity for 5'-nucleotides Also see EC 3.1.3.31

81. 5'-Nucleotidase (dTMP), Mitochondrial, EC 3.1.3.5
   H2O + Deoxythymidine-5'-Phosphate => Orthophosphate + Thymidine  (mitochondrion)
   Genes: NT5M
   Evidence: PMID 10899995
   Note: Wide specificity for 5'-nucleotides Also see EC 3.1.3.31

82. 5'-Nucleotidase (AMP), Extracellular, EC 3.1.3.5
   H2O + AMP => Adenosine + Orthophosphate  (extracellular space)
   Genes: NT5E or NT5C
   Evidence: PMID 14578500
   Note: Wide specificity for 5'-nucleotides Also see EC 3.1.3.31

83. Adenosine Deaminase, Extracellular, EC 3.5.4.4
   H+ + H2O + Adenosine => Ammonium + Inosine  (extracellular space)
   Genes: ADA
   Evidence: PMID 12381379, 15016824
   Note: adenosine deaminase has been found on cell surface in human (Gonzales-Gronow et al, JBC, 2004,279,20993-20998). IT

84. Nucleoside-Triphosphatase (GTP), EC 3.6.1.15
   H2O + GTP => H+ + Orthophosphate + GDP  (extracellular space)
   Genes: CANT1 or ENTPD1 or ENTPD8 or ENTPD3
   Evidence: PMID 12234496, 12600208

85. Nucleoside-Diphosphatase (GDP), Extracellular, EC 3.6.1.6
   H2O + GDP => H+ + Orthophosphate + Guanosine-5'-Monophosphate  (extracellular space)
   Genes: CANT1 or ENTPD1 or ENTPD8 or ENTPD3
   Evidence: PMID 12234496, 12600208
   Note: EC is 3.6.1.42? NCD

86. 5'-Nucleotidase (GMP), Extracellular, EC 3.1.3.5
   H2O + Guanosine-5'-Monophosphate => Orthophosphate + Guanosine  (extracellular space)
   Genes: NT5E or NT5C
   Evidence: PMID 16325434
   Note: Wide specificity for 5'-nucleotides Also see EC 3.1.3.31

87. 3', 5'-Cyclic-Nucleotide Phosphodiesterase, Golgi, EC 3.1.4.17
   H2O + 3,5-Cyclic Adenosine Monophosphate => H+ + AMP  (Golgi apparatus)
   Genes: PDE10A

88. 3', 5'-Cyclic-Nucleotide Phosphodiesterase, Golgi, EC 3.1.4.17
   H2O + 3,5-Cyclic Guanosine Monophosphate => H+ + Guanosine-5'-Monophosphate  (Golgi apparatus)
   Genes: PDE10A
   Evidence: PMID 14604994

89. Sulfate Adenylyltransferase, EC 2.7.7.4
   H+ + ATP + Sulfate => Diphosphate + 5-Adenylyl Sulfate  (cytosol)
   Genes: PAPSS2 or PAPSS1
   Evidence: PMID 11931637, 12716056

90. Thioredoxin Reductase (NADPH), EC 1.8.1.9
   H+ + NADPH + Oxidized Thioredoxin => NADP+ + Reduced Thioredoxin  (mitochondrion)
   Genes: TXNRD3 or TXNRD2 or TXNRD2 or TXNRD2
   Evidence: PMID 10215850, 11259642, 12705894

91. UMP Kinase (Mitochondrial, ATP), EC 2.7.4.14, 2.7.4.22, 2.7.4.4
   ATP + Uridine-5'-Monophosphate <=> ADP + Uridine Diphosphate  (mitochondrion)
   Evidence: PMID 17999954

92. Nucleoside-Diphosphate Kinase (ATP:UDP), Mitochondrial, EC 2.7.4.6
   ATP + Uridine Diphosphate <=> ADP + Uridine-5'-TrIphosphate  (mitochondrion)
   Genes: NME4
   Evidence: PMID 9099850
   Note: Many nucleoside diphosphates (eight described) can act as acceptors. While many ribo- and deoxyribonucleoside triphosphates can act as donors, only ATP is chosen as a donor to minimize the number of total reactions.

93. Uridylate Kinase (dUMP), Mitochondrial, EC 2.7.4.14
   ATP + Deoxyuridine-5'-Monophosphate <=> ADP + Deoxyuridine-5'-Diphosphate  (mitochondrion)
   Genes: DTYMK
   Evidence: PMID 17999954

94. Nucleoside-Diphosphate Kinase (ATP:dUDP), Mitochondrial, EC 2.7.4.6
   ATP + Deoxyuridine-5'-Diphosphate <=> ADP + Deoxyuridine-5'-Triphosphate  (mitochondrion)
   Genes: NME4 or NME6
   Evidence: PMID 9099850
   Note: Many nucleoside diphosphates (eight described) can act as acceptors. While many ribo- and deoxyribonucleoside triphosphates can act as donors, only ATP is chosen as a donor to minimize the number of total reactions.

Subsystem: Nucleotides